Vitamin B6 metabolism in Mycobacterium abscessus 3A 0731
Subsystem of AGORA2 Mycobacterium abscessus 3A 0731, a genome-scale metabolic model of Mycobacterium abscessus 3A 0731, version 2.01. It holds 8 reactions and 13 genes.
Reactions are grouped by the subsystem they have in other AGORA2 strains.

- D-Erythrose 4-phosphate + H2O + NAD+ ⇌ 4-Phospho-D-erythronate + 2 H+ + NADH in the cytoplasm. Erythrose 4-phosphate dehydrogenase (EC 1.2.1.72), encoded by 1001718.3.2963.peg. MetaNetX MNXR1822.
- 4-Phospho-D-erythronate + NAD+ ⇌ H+ + NADH + 2-Oxo-3-hydroxy-4-phosphobutanoate in the cytoplasm. Erythronate 4-phosphate (4per) dehydrogenase (EC 1.1.1.290), encoded by 1001718.3.3541_4.peg or 1001718.3.4677_4.peg or 1001718.3.4755_4.peg. MetaNetX MNXR4160.
- L-glutamate + 2-Oxo-3-hydroxy-4-phosphobutanoate ⇌ 2-Oxoglutarate + O-Phospho-4-hydroxy-L-threonine in the cytoplasm. O-Phospho-4-hydroxy-L-threonine:2-oxoglutarate aminotransferase (EC 2.6.1.52), encoded by 1001718.3.752.peg. MetaNetX MNXR32039.
- H2O + O-Phospho-4-hydroxy-L-threonine → 4-Hydroxy-L-threonine + phosphate in the cytoplasm. 4-Hydroxy-L-threonine synthase (EC 4.2.3.1), encoded by HJ74_RS19405. MetaNetX MNXR239.
- O2 + Pyridoxine 5-phosphate → Hydrogen peroxide + Pyridoxal 5-phosphate in the cytoplasm. Pyridoxine 5-Phosphate Oxidase (EC 1.4.3.5), encoded by 1001718.3.4072.peg or 1001718.3.757.peg. MetaNetX MNXR4138.
- NAD+ + Pyridoxine 5-phosphate → H+ + NADH + Pyridoxal 5-phosphate in the cytoplasm. pyridoxine 5-phosphate oxidase (anaerboic (EC 1.4.3.5), no gene assigned.
- Glyceraldehyde 3-phosphate + L-glutamine + D-ribulose 5-phosphate(2-) → L-glutamate + 3 H2O + H+ + phosphate + Pyridoxal 5-phosphate in the cytoplasm. Pyridoxine biosynthesis glutamine amidotransferase (EC 2.4.2.-), encoded by HJ74_RS11200 or HJ74_RS11190. MetaNetX MNXR79873.
- H2O + O2 + Pyridoxamine 5-phosphate → Hydrogen peroxide + Ammonium + Pyridoxal 5-phosphate in the cytoplasm. Pyridoxamine 5-Phosphate Oxidase (EC 1.4.3.5), encoded by HJ74_RS05395 or HJ74_RS22280 or HJ74_RS06425. MetaNetX MNXR84084.

Genes: HJ74_RS19405, 1001718.3.2963.peg, 1001718.3.752.peg, 1001718.3.4072.peg, 1001718.3.757.peg, 1001718.3.3541_4.peg, 1001718.3.4677_4.peg, 1001718.3.4755_4.peg, HJ74_RS11200, HJ74_RS11190, HJ74_RS05395, HJ74_RS22280, HJ74_RS06425